One subsystem of AGORA2 Helicobacter pylori Hp H 24b, a genome-scale metabolic model of Helicobacter pylori Hp H 24b, version 2.01: 7 reactions and 10 genes.
Reactions are grouped by the subsystem they have in other AGORA2 strains.

1. ATP:branched-chain-fatty-acid 1-phosphotransferase
   ATP + H+ + Isobutyrate, 2-Methylpropanoate <=> 2-Methylpropanoyl phosphate + ADP  (cytoplasm)
   Genes: WP_000909662.1

2. (S)-Methylmalonyl-CoA hydrolase
   H2O + (S)-methylmalonyl-CoA(5-) <=> Methylmalonate + CoA + H+  (cytoplasm)
   Genes: AYS76_RS05170

3. 3-Oxopropanoate:NADP+ oxidoreductase (decarboxylating, CoA-acetylating)
   CoA + 3-oxopropanoate + NADP+ <=> H+ + Malonyl-CoA + NADPH  (cytoplasm)
   Genes: AYS76_RS06235 or WP_000860875.1

4. Malonyl CoA pyruvate carboxytransferase
   Malonyl-CoA + Pyruvate <=> Acetyl-CoA + Oxaloacetate  (cytoplasm)
   Genes: AYS76_RS02145 or WP_001124618.1

5. S 2 Methyl 3 oxopropanoyl CoA pyruvate carboxyltransferase
   (S)-methylmalonyl-CoA(5-) + Pyruvate <=> Oxaloacetate + Propanoyl-CoA  (cytoplasm)
   Genes: WP_001124618.1 or AYS76_RS02145

6. Phosphate acetyltransferase, EC 2.3.1.8
   phosphate + Propanoyl-CoA => CoA + Propanoyl phosphate  (cytoplasm)
   Genes: WP_001191509.1 or AYS76_RS05245

7. Propionate kinase, EC 2.7.2.1
   ADP + Propanoyl phosphate <=> ATP + Propionate  (cytoplasm)
   Genes: WP_000404801.1 or AYS76_RS05240

Subsystem: Propanoate metabolism